One subsystem of filtered-Reactions.tbl (DriesClose/Validation-PaRMMoSaHN), a genome-scale metabolic model of an organism or community that the file does not name: 8 reactions and 8 genes.

reaction | equation | compartment | EC | gene rule | PMID
chorismate pyruvate-lyase (amino-accepting; anthranilate-forming) | NH3 + Chorismate => H2O + H+ + Pyruvate + Anthranilate | cytosol | 4.1.3.27 | KDHFCO_05410 and (KDHFCO_05415 or KDHFCO_06030) | -
N-(5-Phospho-D-ribosyl)anthranilate:pyrophosphate phosphoribosyl-transferase | PRPP + Anthranilate => PPi + H+ + N-5-phosphoribosyl-anthranilate | cytosol | 2.4.2.18 | KDHFCO_05420 | -
N-(5-Phospho-beta-D-ribosyl)anthranilate ketol-isomerase | N-5-phosphoribosyl-anthranilate <=> 1-(2-carboxyphenylamino)-1-deoxyribulose 5-phosphate | cytosol | 5.3.1.24 | KDHFCO_06760 | -
1-(2-Carboxyphenylamino)-1-deoxy-D-ribulose-5-phosphate carboxy-lyase(cyclizing) | H+ + 1-(2-carboxyphenylamino)-1-deoxyribulose 5-phosphate => H2O + CO2 + Indoleglycerol phosphate | cytosol | 4.1.1.48 | KDHFCO_05445 | -
(1S,2R)-1-C-(indol-3-yl)glycerol 3-phosphate D-glyceraldehyde-3-phosphate-lyase | Indoleglycerol phosphate <=> indol + Glyceraldehyde3-phosphate | cytosol | 4.2.1.20 | KDHFCO_05460 and KDHFCO_05465 | -
L-serine hydro-lyase (adding indole; L-tryptophan-forming) | L-Serine + indol => H2O + L-Tryptophan | cytosol | 4.2.1.20 | KDHFCO_05460 and KDHFCO_05465 | -
L-serine hydro-lyase [adding 1-C-(indol-3-yl)glycerol 3-phosphate; L-tryptophan and glyceraldehyde-3-phosphate-forming] | L-Serine + Indoleglycerol phosphate => H2O + L-Tryptophan + Glyceraldehyde3-phosphate | cytosol | 4.2.1.20 | KDHFCO_05460 and KDHFCO_05465 | -
Chorismate pyruvate-lyase (amino-accepting) | L-Glutamine + Chorismate => H+ + Pyruvate + L-Glutamate + Anthranilate | cytosol | 4.1.3.27 | KDHFCO_05410 and (KDHFCO_05415 or KDHFCO_06030) | -

Genes: KDHFCO_05460, KDHFCO_05465, KDHFCO_05410, KDHFCO_05415, KDHFCO_06030, KDHFCO_05420, KDHFCO_05445, KDHFCO_06760

Subsystem: TRPSYN-PWY2